One subsystem of Lactobacillus jensenii strain SNUV360 (Tjmoutinho/Lactobacillus), a genome-scale metabolic model of Lactobacillus jensenii: 10 reactions and 13 genes.
The model file names no subsystems; reactions are grouped by the subsystem or pathway that their identifiers have in BiGG, VMH, KEGG or MetaCyc, so a group may be only a fragment of its pathway.

- UTP + D-Tagatose 6-phosphate <-> UDP + H+ + D-Tagatose 1,6-biphosphate in the cytosol. UTP:D-Tagatose 6-phosphate 1-phosphotransferase (EC 2.7.1.11), encoded by 109790__SBML_DOT!SBML_DOT__peg_._189 or 109790__SBML_DOT!SBML_DOT__peg_._190.
- CTP + D-Tagatose 6-phosphate <-> H+ + CDP + D-Tagatose 1,6-biphosphate in the cytosol. CTP:D-Tagatose 6-phosphate 1-phosphotransferase (EC 2.7.1.11), encoded by 109790__SBML_DOT!SBML_DOT__peg_._189 or 109790__SBML_DOT!SBML_DOT__peg_._190.
- ATP + D-Tagatose 6-phosphate <-> ADP + H+ + D-Tagatose 1,6-biphosphate in the cytosol. ATP:D-tagatose-6-phosphate 1-phosphotransferase (EC 2.7.1.11, 2.7.1.144, 2.7.1.56), encoded by 109790__SBML_DOT!SBML_DOT__peg_._1531 or 109790__SBML_DOT!SBML_DOT__peg_._1130 or (109790__SBML_DOT!SBML_DOT__peg_._189 or 109790__SBML_DOT!SBML_DOT__peg_._190) or 109790__SBML_DOT!SBML_DOT__peg_._617.
- ITP + D-Tagatose 6-phosphate <-> H+ + IDP + D-Tagatose 1,6-biphosphate in the cytosol. ITP:D-Tagatose 6-phosphate 1-phosphotransferase (EC 2.7.1.11), encoded by 109790__SBML_DOT!SBML_DOT__peg_._189 or 109790__SBML_DOT!SBML_DOT__peg_._190.
- UDP-glucose <-> UDP-galactose in the cytosol. UDPglucose 4-epimerase (EC 5.1.3.2), encoded by 109790__SBML_DOT!SBML_DOT__peg_._212 or 109790__SBML_DOT!SBML_DOT__peg_._618.
- UDP-galactose <-> UDP-D-galacto-1,4-furanose in the cytosol. UDP-D-galactopyranose furanomutase (EC 5.4.99.9), encoded by 109790__SBML_DOT!SBML_DOT__peg_._1113.
- UTP + D-Galactose 1-phosphate <-> PPi + UDP-galactose in the cytosol. UTP:alpha-D-galactose-1-phosphate uridylyltransferase (EC 2.7.7.10), encoded by 109790__SBML_DOT!SBML_DOT__peg_._325 or 109790__SBML_DOT!SBML_DOT__peg_._581 or 109790__SBML_DOT!SBML_DOT__peg_._619.
- H2O + Sucrose -> D-Glucose + D-Fructose in the cytosol. sucrose glucohydrolase (EC 3.2.1.10, 3.2.1.20, 3.2.1.48), encoded by 109790__SBML_DOT!SBML_DOT__peg_._232.
- H2O + Lactose-6-phosphate -> beta-D-Glucose + 6-Phospho-D-galactose in the cytosol. Lactose 6-phosphate 6-phosphogalactohydrolase (EC 3.2.1.85), encoded by 109790__SBML_DOT!SBML_DOT__peg_._1033.
- ATP + Galactose <-> ADP + H+ + D-Galactose 1-phosphate in the cytosol. ATP:D-galactose 1-phosphotransferase (EC 2.7.1.6), encoded by 109790__SBML_DOT!SBML_DOT__peg_._617.

Subsystem: Galactose metabolism